Folate biosynthesis in Yersinia pseudotuberculosis serotype IB (strain PB1/+)
Subsystem of Path2Models BMID000000140483, a genome-scale metabolic model of Yersinia pseudotuberculosis serotype IB (strain PB1/+). It holds 29 reactions and 28 genes.
The model assigns no subsystems; reactions are grouped by the KEGG pathway of their KEGG reaction, so a group may be only a fragment of its pathway. Arrows are two-way because the pipeline did not curate directions.

reaction | equation | compartment | EC | gene rule | PMID
MNXR14999_i: dihydrofolate:NAD+ oxidoreductase | H(+) + NADH(2-) + folate <-> dihydrofolate(2-) + NAD(+) | intracellular | 1.5.1.3 | YPTS_0652 | -
MNXR14705_i: 5,6,7,8-tetrahydrofolate:NAD+ oxidoreductase | H(+) + NADH(2-) + dihydrofolate(2-) <-> (6S)-5,6,7,8-tetrahydrofolate + NAD(+) | intracellular | 1.5.1.3 | YPTS_0652 | -
MNXR14706_i: 5,6,7,8-tetrahydrofolate:NAD+ oxidoreductase | 2 H(+) + 2 NADH(2-) + folate <-> (6S)-5,6,7,8-tetrahydrofolate + 2 NAD(+) | intracellular | 1.5.1.3 | YPTS_0652 | -
MNXR1561_i: 5,6,7,8-tetrahydrofolate:NADP+ oxidoreductase | H(+) + dihydrofolate(2-) + NADPH <-> NADP(+) + (6S)-5,6,7,8-tetrahydrofolate | intracellular | 1.5.1.3 | YPTS_0652 or MetaCyc_GHIH_756_MONOMER | -
MNXR2269_i: dihydrofolate:NADP+ oxidoreductase | H(+) + NADPH + folate <-> dihydrofolate(2-) + NADP(+) | intracellular | 1.5.1.3 | YPTS_0652 | -
MNXR32670_i: 7,8-dihydropteroate:L-glutamate ligase (ADP-forming) | H(+) + dihydrofolate(2-) + ADP + phosphate <-> ATP + L-glutamate + 7,8-dihydropteroate | intracellular | 6.3.2.12, 6.3.2.17 | YPTS_2710 or MetaCyc_GHIH_2837_MONOMER | -
MNXR55231_i: 2-amino-4-hydroxy-6-hydroxymethyl-7,8-dihydropteridine-diphosphate:4-aminobenzoate 2-amino-4-hydroxydihydropteridine-6-methenyltransferase | 2-Amino-4-hydroxy-6-hydroxymethyl-7,8-dihydropteridine diphosphate + 4-aminobenzoate <-> diphosphate(3-) + 7,8-dihydropteroate | intracellular | 2.5.1.15 | YPTS_0505 or MetaCyc_GHIH_604_MONOMER | -
MNXR1587_i: 2-amino-4-hydroxy-6-hydroxymethyl-7,8-dihydropteridine:4-aminobenzoate 2-amino-4-hydroxydihydropteridine-6-methenyltransferase | H2O + 7,8-dihydropteroate <-> 4-aminobenzoate + 2-amino-6-(hydroxymethyl)-7,8-dihydropteridin-4-ol | intracellular | 2.5.1.15 | YPTS_0505 | -
MNXR55638_i: ATP:2-amino-4-hydroxy-6-hydroxymethyl-7,8-dihydropteridine 6'-pyrophosphotransferase | H(+) + 2-Amino-4-hydroxy-6-hydroxymethyl-7,8-dihydropteridine diphosphate + AMP <-> ATP + 2-amino-6-(hydroxymethyl)-7,8-dihydropteridin-4-ol | intracellular | 2.7.6.3 | YPTS_0762 or MetaCyc_GHIH_866_MONOMER | -
MNXR1567_i: 2-amino-4-hydroxy-6-(D-erythro-1,2,3-trihydroxypropyl)-7,8-dihydropteridine glycolaldehyde-lyase | 7,8-dihydroneopterin <-> glycolaldehyde + 2-amino-6-(hydroxymethyl)-7,8-dihydropteridin-4-ol | intracellular | 4.1.2.25 | YPTS_3557 | -
MNXR467_i: 4-amino-4-deoxychorismate pyruvate-lyase | H(+) + pyruvate + 4-aminobenzoate <-> 4-amino-4-deoxychorismate(1-) | intracellular | 4.1.3.38 | YPTS_2556 or MetaCyc_GHIH_2682_MONOMER or MetaCyc_GHIH_2683_MONOMER | -
MNXR30623_i: chorismate:L-glutamine aminotransferase | chorismate(2-) + L-glutamine zwitterion <-> 4-amino-4-deoxychorismate(1-) + L-glutamate | intracellular | 2.6.1.85 | YPTS_1773 or YPTS_3925 or MetaCyc_GHIH_1037_MONOMER or MetaCyc_GHIH_1892_MONOMER or MetaCyc_GHIH_4066_MONOMER | -
MNXR36005_i: Tetrahydrofolyl-[Glu](n):L-glutamate gamma-ligase (ADP-forming) | Tetrahydrofolyl-[Glu](n) + ATP + L-glutamate <-> Tetrahydrofolyl-[Glu](n) + ADP + phosphate | intracellular | 6.3.2.17 | YPTS_2710 | -
MNXR55940_i: Tetrahydrofolate:L-glutamate gamma-ligase (ADP-forming) | ATP + (6S)-5,6,7,8-tetrahydrofolate + L-glutamate <-> a tetrahydrofolate-glutamate + ADP + phosphate | intracellular | 6.3.2.17 | YPTS_2710 | -
MNXR61132_i: GTP 8,9-lyase (cyclic pyranopterin monophosphate-forming) | H2O + GTP <-> diphosphate(3-) + cyclic pyranopterin monophosphate hydrate | intracellular | 4.1.99.18 | YPTS_1270 or YPTS_1271 | -
MNXR61133_i: R09395 | cyclic pyranopterin monophosphate hydrate + 2 a sulfur acceptor <-> Molybdopterin | intracellular | - | YPTS_1272 or YPTS_1273 | -
MNXR1717_i: R04638 | H2O + 7,8-dihydroneopterin 3'-triphosphate(4-) <-> H(+) + diphosphate(3-) + 7,8-dihydroneopterin 3'-phosphate(2-) | intracellular | 3.6.1.-, 3.6.1.n4 | - | -
MNXR1716_i: R04621 | phosphate + 7,8-dihydroneopterin <-> 7,8-dihydroneopterin 3'-phosphate(2-) + H2O | intracellular | 3.6.1.- | - | -
MNXR14707_i: 5,6,7,8-tetrahydrofolate:NADP+ oxidoreductase | 2 H(+) + 2 NADPH + folate <-> 2 NADP(+) + (6S)-5,6,7,8-tetrahydrofolate | intracellular | 1.5.1.3 | YPTS_0652 | -
MNXR8748_i: 7-aminomethyl-7-carbaguanine:NADP+ oxidoreductase | 3 H(+) + 7-cyano-7-deazaguanine + 2 NADPH <-> 7-ammoniomethyl-7-deazaguanine + 2 NADP(+) | intracellular | 1.7.1.13 | YPTS_3133 or MetaCyc_GHIH_3268_MONOMER | -
MNXR59148_i: GTP 8,9-hydrolase | H(+) + H2O + GTP <-> Formamidopyrimidine nucleoside triphosphate | intracellular | 3.5.4.16 | YPTS_1630 | -
MNXR59764_i: formamidopyrimidine nucleoside triphosphate amidohydrolase | H2O + Formamidopyrimidine nucleoside triphosphate <-> 2 H(+) + formate + triaminopyrimidine triphosphate | intracellular | 3.5.4.16 | YPTS_1630 | -
MNXR59765_i: 2,5-Diaminopyrimidine nucleoside triphosphate mutase | H(+) + triaminopyrimidine triphosphate <-> 2,5-Diamino-6-(5'-triphosphoryl-3',4'-trihydroxy-2'-oxopentyl)- amino-4-oxopyrimidine | intracellular | 3.5.4.16 | YPTS_1630 | -
MNXR59688_i: 2-Amino-4-hydroxy-6-(erythro-1,2,3-trihydroxypropyl) dihydropteridine triphosphate hydrolase | H(+) + H2O + 7,8-dihydroneopterin 3'-triphosphate(4-) <-> 2,5-Diamino-6-(5'-triphosphoryl-3',4'-trihydroxy-2'-oxopentyl)- amino-4-oxopyrimidine | intracellular | 3.5.4.16 | YPTS_1630 | -
MNXR19155_i: 7-carboxy-7-carbaguanine:ammonia ligase (ADP-forming) | H(+) + H2O + 7-cyano-7-deazaguanine + ADP + phosphate <-> NH4(+) + ATP + 7-carboxy-7-deazaguanine | intracellular | 6.3.4.20 | YPTS_1007 | -
MNXR61298_i: 6-carboxy-5,6,7,8-tetrahydropterin ammonia-lyase | H(+) + 6-carboxy-5,6,7,8-tetrahydropterin <-> NH4(+) + 7-carboxy-7-deazaguanine | intracellular | 4.3.99.3 | YPTS_0790 | -
MNXR603_i: 2-Amino-4-hydroxy-6-(erythro-1,2,3-trihydroxypropyl) dihydropteridine triphosphate phosphohydrolase (alkaline optimum) | 3 H2O + 7,8-dihydroneopterin 3'-triphosphate(4-) <-> 2 H(+) + 3 phosphate + 7,8-dihydroneopterin | intracellular | 3.1.3.1 | YPTS_2298 | -
MNXR4511_i: 2-amino-4-hydroxy-6-(erythro-1,2,3-trihydroxypropyl) dihydropteridine triphosphate lyase | H(+) + triphosphate(4-) + 6-pyruvoyl-5,6,7,8-tetrahydropterin <-> H(+) + 7,8-dihydroneopterin 3'-triphosphate(4-) | intracellular | 4.2.3.12 | YPTS_0791 | -
MNXR19140_i: 7,8-dihydroneopterin 3'-triphosphate acetaldehyde-lyase (6-carboxy-5,6,7,8-tetrahydropterin and triphosphate-forming) | H(+) + H2O + 7,8-dihydroneopterin 3'-triphosphate(4-) <-> 2 H(+) + 6-carboxy-5,6,7,8-tetrahydropterin + triphosphate(4-) + acetaldehyde | intracellular | 4.1.2.50 | YPTS_0791 | -